One subsystem of AGORA2 Escherichia coli DEC8B, a genome-scale metabolic model of Escherichia coli DEC8B, version 2.01: 12 reactions and 18 genes.

1. Alanine Racemase, EC 5.1.1.1
   L-alanine <-> D-alanine  (cytosol)
   Genes: 868171.3.1472.peg or 868171.3.5013.peg

2. D-alanine--D-alanine ligase (EC 6.3.2.4)
   2 D-alanine + ATP -> ADP + D-Alanyl-D-alanine + H+ + phosphate  (cytosol)

3. D-Amino acid dehydrogenase, EC 1.4.99.1
   D-alanine + FAD + H2O -> FADH2 + Ammonium + Pyruvate  (cytosol)
   Genes: ECDEC8B_RS18205 or WP_001266908.1

4. N-Acetyl-L-Aspartate Amidohydrolase, EC 3.5.1.15
   N-acetyl-L-aspartate(2-) + H2O -> Acetate + L-aspartate  (cytosol)
   Genes: ECDEC8B_RS14905

5. Argininosuccinate Synthase, EC 6.3.4.5
   L-aspartate + ATP + L-citrulline -> AMP + N(omega)-(L-Arginino)succinate + H+ + Diphosphate  (cytosol)
   Genes: 868171.3.3840_23.peg

6. Argininosuccinate Lyase, EC 4.3.2.1
   N(omega)-(L-Arginino)succinate <-> L-arginine + Fumarate  (cytosol)
   Genes: 868171.3.1430_25.peg or 868171.3.4866_26.peg

7. Asparagine Synthase (Glutamine-Hydrolysing), EC 6.3.5.4
   L-aspartate + ATP + L-glutamine + H2O -> AMP + L-asparagine + L-glutamate + H+ + Diphosphate  (cytosol)
   Genes: 868171.3.665_11.peg

8. L Aspartate ammonia ligase ADP forming
   L-aspartate + ATP + Ammonium <-> ADP + L-asparagine + H+ + phosphate  (cytosol)
   Genes: ECDEC8B_RS07120

9. L-Asparagine Amidohydrolase / Cyanoamino Acid Metabolism / Nitrogen Metabolism Ec:3.5.1.1 Ec:3.5.1.38
   L-asparagine + H2O -> L-aspartate + Ammonium  (cytosol)
   Genes: 868171.3.2236_16.peg or 868171.3.3821_15.peg

10. asparagine synthetase, EC 6.3.1.1
   L-aspartate + ATP + Ammonium -> AMP + L-asparagine + H+ + Diphosphate  (cytosol)
   Genes: 868171.3.4686.peg

11. L-aspartase, EC 4.3.1.1
   L-aspartate -> Fumarate + Ammonium  (cytosol)
   Genes: WP_000069437.1 or ECDEC8B_RS01565

12. Aspartate Transaminase, EC 2.6.1.1
   2-Oxoglutarate + L-aspartate <-> L-glutamate + Oxaloacetate  (cytosol)
   Genes: 868171.3.1749.peg or 868171.3.5325.peg or 868171.3.976.peg

Subsystem: Alanine and aspartate metabolism